Reactions with no subsystem in an organism or community that the file does not name (part 2 of 3)
Subsystem of Pseudomonas_SEED_model (davidarturolr/BCOM4102), a genome-scale metabolic model of an organism or community that the file does not name. It holds 409 reactions and 353 genes.

- NADPH + 6-methyl-3-oxo-octanoyl-ACP + H+ → NADP + 6-methyl-3-hydroxy-octanoyl-ACP in the cytosol_0. 6-methyl-3-oxo-octanoyl-ACP:NADP+ oxidoreductase (EC 1.1.1.0), encoded by unknown gene.
- 6-methyl-3-hydroxy-octanoyl-ACP → 6-methyl-trans-oct-2-enoyl-ACP + H2O in the cytosol_0. 6-methyl-3-hydroxy-octanoyl-ACP hydro-lyase (EC 4.2.1.0), encoded by unknown gene.
- NADH + H+ + 6-methyl-trans-oct-2-enoyl-ACP → NAD + 6-methyl-octanoyl-ACP in the cytosol_0. 6-methyl-trans-oct-2-enoyl-ACP:NAD+ oxidoreductase (A-specific) (EC 1.3.1.0), encoded by fig|6666666.757260.peg.2638.
- hexadecanoyl-acp + Malonyl-acyl-carrierprotein- → CO2 + ACP + 3-Oxooctodecanoyl-ACP in the cytosol_0. 3-Oxooctodecanoyl-ACP:malonyl-[acyl-carrier-protein] C-acyltransferase (decarboxylating) (EC 2.3.1.0), encoded by (fig|6666666.757260.peg.5454 or fig|6666666.757260.peg.933) and (fig|6666666.757260.peg.1109 or fig|6666666.757260.peg.2776).
- Malonyl-acyl-carrierprotein- + 8-methyl-nonanoyl-ACP → CO2 + ACP + 10-methyl-3-oxo-undecanoyl-ACP in the cytosol_0. 8-methyl-nonanoyl-ACP:malonyl-[acyl-carrier-protein] C-acyltransferase (decarboxylating) (EC 2.3.1.0), encoded by (fig|6666666.757260.peg.933 or fig|6666666.757260.peg.5454) and (fig|6666666.757260.peg.2776 or fig|6666666.757260.peg.1109).
- Malonyl-acyl-carrierprotein- + 10-methyl-undecanoyl-ACP → CO2 + ACP + 12-methyl-3-oxo-tridecanoyl-ACP in the cytosol_0. 10-methyl-undecanoyl-ACP:malonyl-[acyl-carrier-protein] C-acyltransferase (decarboxylating) (EC 2.3.1.0), encoded by (fig|6666666.757260.peg.933 or fig|6666666.757260.peg.5454) and (fig|6666666.757260.peg.2776 or fig|6666666.757260.peg.1109).
- H+ + NADPH + 5-methyl-3-oxo-hexanoyl-ACP → NADP + 5-methyl-3-hydroxy-hexanoyl-ACP in the cytosol_0. 5-methyl-3-oxo-hexanoyl-ACP:NADP+ oxidoreductase (EC 1.1.1.0), encoded by unknown gene.
- 5-methyl-3-hydroxy-hexanoyl-ACP → H2O + 5-methyl-trans-hex-2-enoyl-ACP in the cytosol_0. 5-methyl-3-hydroxy-hexanoyl-ACP hydro-lyase (EC 4.2.1.0), encoded by unknown gene.
- NADH + H+ + 5-methyl-trans-hex-2-enoyl-ACP → NAD + 5-methyl-hexanoyl-ACP in the cytosol_0. 5-methyl-trans-hex-2-enoyl-ACP:NAD+ oxidoreductase (A-specific) (EC 1.3.1.0), encoded by fig|6666666.757260.peg.2638.
- NADPH + 4-methyl-3-oxo-hexanoyl-ACP + H+ → NADP + 4-methyl-3-hydroxy-hexanoyl-ACP in the cytosol_0. 4-methyl-3-oxo-hexanoyl-ACP:NADP+ oxidoreductase (EC 1.1.1.0), encoded by unknown gene.
- 4-methyl-3-hydroxy-hexanoyl-ACP → H2O + 4-methyl-trans-hex-2-enoyl-ACP in the cytosol_0. 4-methyl-3-hydroxy-hexanoyl-ACP hydro-lyase (EC 4.2.1.0), encoded by unknown gene.
- NADH + H+ + 4-methyl-trans-hex-2-enoyl-ACP → NAD + 4-methyl-hexanoyl-ACP in the cytosol_0. 4-methyl-trans-hex-2-enoyl-ACP:NAD+ oxidoreductase (A-specific) (EC 1.3.1.0), encoded by fig|6666666.757260.peg.2638.
- H2O + 1-octadecanoyl-sn-glycerol 3-phosphate ⇌ H+ + Glycerol-3-phosphate + ocdca in the cytosol_0. Lysophospholipase L1 (2-acylglycerophosphotidate, n-C18:0) (periplasm) (EC 3.1.1.5), encoded by fig|6666666.757260.peg.5231 or fig|6666666.757260.peg.4019.
- Glycerol-3-phosphate + CDP-1,2-dihexadecanoylglycerol ⇌ CMP + Phosphatidylglycerophosphate dihexadecanoyl in the cytosol_0. Phosphatidylglycerol synthase (n-C16:0) (EC 2.7.8.5), encoded by fig|6666666.757260.peg.2906.
- H2O + Phosphatidylglycerophosphate dihexadecanoyl → Phosphate + H+ + Phosphatidylglycerol dihexadecanoyl in the cytosol_0. phosphatidylglycerol phosphate phosphatase (n-C16:0) (EC 3.1.3.27), encoded by fig|6666666.757260.peg.4831.
- Glycerol-3-phosphate + CDP-1,2-dioctadec-11-enoylglycerol ⇌ CMP + Phosphatidylglycerophosphate dioctadec-11-enoyl in the cytosol_0. Phosphatidylglycerol synthase (n-C18:1) (EC 2.7.8.5), encoded by fig|6666666.757260.peg.2906.
- H2O + Phosphatidylglycerophosphate dioctadec-11-enoyl → Phosphate + H+ + Phosphatidylglycerol dioctadec-11-enoyl in the cytosol_0. phosphatidylglycerol phosphate phosphatase (n-C18:1) (EC 3.1.3.27), encoded by fig|6666666.757260.peg.4831.
- H2O + 2-octadecanoyl-sn-glycerol 3-phosphate ⇌ 2 H+ + Glycerol-3-phosphate + ocdca in the cytosol_0. Lysophospholipase L2 (2-acylglycerophosphotidate, n-C18:0) (EC 3.1.1.5), encoded by fig|6666666.757260.peg.4019 or fig|6666666.757260.peg.5231.
- Glycerol-3-phosphate + CDP-1,2-diisohexadecanoylglycerol ⇌ CMP + Diisohexadecanoylphosphatidylglycerophosphate in the cytosol_0. isohexadecanoyl-CDPdiacylglycerol:sn-glycerol-3-phosphate 3-phosphatidyltransferase (EC 2.7.8.5), encoded by fig|6666666.757260.peg.2906.
- H2O + Diisohexadecanoylphosphatidylglycerophosphate → Phosphate + H+ + Diisohexadecanoylphosphatidylglycerol in the cytosol_0. isohexadecanoyl-Phosphatidylglycerophosphate phosphohydrolase (EC 3.1.3.27), encoded by fig|6666666.757260.peg.4831.
- H2O + 2-hexadec-9-enoyl-sn-glycerol 3-phosphate ⇌ 2 H+ + Glycerol-3-phosphate + hexadecenoate in the cytosol_0. Lysophospholipase L2 (2-acylglycerophosphotidate, n-C16:1) (EC 3.1.1.5), encoded by fig|6666666.757260.peg.4019 or fig|6666666.757260.peg.5231.
- Glycerol-3-phosphate + Menaquinone 8 → Glycerone-phosphate + Menaquinol 8 in the cytosol_0. glycerol-3-phosphate dehydrogenase (menaquinone-8) (EC 1.1.99.5), encoded by fig|6666666.757260.peg.4198 or fig|6666666.757260.peg.2091.
- Fumarate + Menaquinol 8 ⇌ Succinate + Menaquinone 8 in the cytosol_0. fumarate reductase (EC 1.3.99.1), encoded by fig|6666666.757260.peg.1033 or (fig|6666666.757260.peg.1032 and unknown gene and fig|6666666.757260.peg.3459 and unknown genes and fig|6666666.757260.peg.1031) or (fig|6666666.757260.peg.1034 and fig|6666666.757260.peg.1033).
- Fumarate + 2-Demethylmenaquinol 8 ⇌ Succinate + 2-Demethylmenaquinone 8 in the cytosol_0. fumarate reductase (EC 1.3.99.1), encoded by fig|6666666.757260.peg.1033 or (unknown gene and fig|6666666.757260.peg.3459 and unknown genes and fig|6666666.757260.peg.1031 and fig|6666666.757260.peg.1032) or (fig|6666666.757260.peg.1034 and fig|6666666.757260.peg.1033).
- O2 + 2-Oxoglutarate + Peptide L-aspartate ⇌ CO2 + Succinate + Peptide 3-hydroxy-L-aspartate in the cytosol_0. Peptide L aspartate 2 oxoglutarate oxygen oxidoreductase 3 hydroxylating (EC 1.14.11.16), encoded by fig|6666666.757260.peg.2021 or fig|6666666.757260.peg.5551.
- NADH + H+ + 2-Demethylmenaquinone 8 → NAD + 2-Demethylmenaquinol 8 in the cytosol_0. quinone reductase (EC 1.6.5.2, 1.6.5.3), encoded by fig|6666666.757260.peg.4620.
- Glycolate + 2-Demethylmenaquinone 8 → Glyoxalate + 2-Demethylmenaquinol 8 in the cytosol_0. Glycolate oxidase, encoded by fig|6666666.757260.peg.1556 and fig|6666666.757260.peg.1557 and fig|6666666.757260.peg.1558.
- H2O + NAD + Glyoxalate ⇌ NADH + 2 H+ + Oxalate in the cytosol_0. aldehyde dehydrogenase (glyoxylate, NAD), encoded by fig|6666666.757260.peg.5367 or fig|6666666.757260.peg.3549 or fig|6666666.757260.peg.3182 or fig|6666666.757260.peg.4801 or fig|6666666.757260.peg.1713 or fig|6666666.757260.peg.5177 or fig|6666666.757260.peg.2869 or fig|6666666.757260.peg.1636 or fig|6666666.757260.peg.2996 or fig|6666666.757260.peg.1509.
- Glycolate + Ubiquinone-8 ⇌ Glyoxalate + Ubiquinol-8 in the cytosol_0. Glycolate oxidase, encoded by fig|6666666.757260.peg.1556 and fig|6666666.757260.peg.1557 and fig|6666666.757260.peg.1558.
- 2-Demethylmenaquinone 8 + S-Adenosyl-L-methionine → H+ + S-Adenosyl-homocysteine + Menaquinone 8 in the cytosol_0. S-adenosylmethione:2-demethylmenaquinone methyltransferase, encoded by unknown gene.
- S-Adenosyl-L-methionine + Calmodulin L-lysine ⇌ S-Adenosyl-homocysteine + H+ + Calmodulin N6-methyl-L-lysine in the cytosol_0. S-Adenosyl-L-methionine:calmodulin-L-lysine N6-methyltransferase (EC 2.1.1.60), encoded by fig|6666666.757260.peg.3741.
- S-Adenosyl-L-methionine + trans-Aconitate ⇌ S-Adenosyl-homocysteine + (E)-3-(Methoxycarbonyl)pent-2-enedioate in the cytosol_0. S adenosyl L methionine E prop 1 ene 1 2 3 tricarboxylate 2 O methyltransferase (EC 2.1.1.144), encoded by fig|6666666.757260.peg.633.
- H+ + S-Adenosyl-homocysteine + Menaquinone 7 → 2dmmq7 + S-Adenosyl-L-methionine in the cytosol_0. S-adenosylmethione:2-demthylmenaquinone methyltransferase (menaquinone 7), encoded by unknown gene.
- S-Adenosyl-L-methionine + S + Dethiobiotin → L-Methionine + H+ + BIOT + 5'-Deoxyadenosine in the cytosol_0. Biotin synthase (EC 2.8.1.6), encoded by fig|6666666.757260.peg.5002.
- S-Adenosyl-L-methionine + Tetrahydropteroyltri-L-glutamate → S-Adenosyl-homocysteine + H+ + 5-Methyltetrahydropteroyltri-L-glutamate in the cytosol_0. Methyltransferase (EC 2.1.1.-), encoded by fig|6666666.757260.peg.1702 or fig|6666666.757260.peg.2857.
- 2dmmq7 + PPi + NADH + H+ + CO2 → all-trans-Heptaprenyl diphosphate + 1-4-Dihydroxy-2-naphthoate + NAD in the cytosol_0. 1 4 dihydroxy 2 naphthoate octaprenyltransferase, encoded by unknown gene.
- all-trans-Heptaprenyl diphosphate + Isopentenyldiphosphate → Farnesylfarnesylgeraniol + H+ + PPi in the cytosol_0. rxn12008 (EC 2.5.1.-), encoded by unknown gene.
- NADH + H+ + Menaquinone 8 → NAD + Menaquinol 8 in the cytosol_0. NADH dehydrogenase (menaquinone-8 & 0 protons) (EC 1.6.5.3), encoded by fig|6666666.757260.peg.4620.
- L-Malate + Menaquinone 8 → Oxaloacetate + Menaquinol 8 in the cytosol_0. Malate dehydrogenase (menaquinone 8 as acceptor) (EC 1.1.99.16), encoded by fig|6666666.757260.peg.1730 or fig|6666666.757260.peg.4461.
- Glycolate + Menaquinone 8 → Glyoxalate + Menaquinol 8 in the cytosol_0. Glycolate oxidase, encoded by fig|6666666.757260.peg.1556 and fig|6666666.757260.peg.1558 and fig|6666666.757260.peg.1557.
- Glycerol-3-phosphate + CDP-1,2-dioctadecanoylglycerol ⇌ CMP + Phosphatidylglycerophosphate dioctadecanoyl in the cytosol_0. Phosphatidylglycerol synthase (n-C18:0) (EC 2.7.8.5), encoded by fig|6666666.757260.peg.2906.
- H2O + Phosphatidylglycerophosphate dioctadecanoyl → Phosphate + H+ + Phosphatidylglycerol dioctadecanoyl in the cytosol_0. phosphatidylglycerol phosphate phosphatase (n-C18:0) (EC 3.1.3.27), encoded by fig|6666666.757260.peg.4831.
- 2 Phosphatidylglycerol dioctadecanoyl → Stearoylcardiolipin (B. subtilis) + Glycerol in the cytosol_0. stearoyl-cardiolipin synthase, encoded by unknown gene.
- H2O + 2-hexadecanoyl-sn-glycerol 3-phosphate ⇌ 2 H+ + Glycerol-3-phosphate + Palmitate in the cytosol_0. Lysophospholipase L2 (2-acylglycerophosphotidate, n-C16:0) (EC 3.1.1.5), encoded by fig|6666666.757260.peg.5231 or fig|6666666.757260.peg.4019.
- Glycerol-3-phosphate + Myristoyl-ACP → ACP + 1-tetradecanoyl-sn-glycerol 3-phosphate in the cytosol_0. glycerol-3-phosphate acyltransferase (C14:0) (EC 2.3.1.15), encoded by fig|6666666.757260.peg.438.
- 2 H+ + Glycerol-3-phosphate + Octadecenoyl-ACP → ACP + 1-octadec-11-enoyl-sn-glycerol 3-phosphate in the cytosol_0. glycerol-3-phosphate acyltransferase (C18:1) (EC 2.3.1.15), encoded by fig|6666666.757260.peg.438.
- Glycerol-3-phosphate + CDP-1,2-ditetradec-7-enoylglycerol ⇌ CMP + Phosphatidylglycerophosphate ditetradec-7-enoyl in the cytosol_0. Phosphatidylglycerol synthase (n-C14:1) (EC 2.7.8.5), encoded by fig|6666666.757260.peg.2906.
- H2O + Phosphatidylglycerophosphate ditetradec-7-enoyl → Phosphate + H+ + Phosphatidylglycerol ditetradec-7-enoyl in the cytosol_0. phosphatidylglycerol phosphate phosphatase (n-C14:1) (EC 3.1.3.27), encoded by fig|6666666.757260.peg.4831.
- H2O + 2-tetradecanoyl-sn-glycerol 3-phosphate ⇌ 2 H+ + Glycerol-3-phosphate + Myristic acid in the cytosol_0. Lysophospholipase L2 (2-acylglycerophosphotidate, n-C14:0) (EC 3.1.1.5), encoded by fig|6666666.757260.peg.5231 or fig|6666666.757260.peg.4019.
- 2 H+ + Glycerol-3-phosphate + Tetradecenoyl-ACP → ACP + 1-tetradec-7-enoyl-sn-glycerol 3-phosphate in the cytosol_0. glycerol-3-phosphate acyltransferase (C14:1) (EC 2.3.1.15), encoded by fig|6666666.757260.peg.438.
- H2O + 1-tetradec-7-enoyl-sn-glycerol 3-phosphate → 2 H+ + Glycerol-3-phosphate + tetradecenoate in the cytosol_0. Lysophospholipase L1 (2-acylglycerophosphotidate, n-C14:1) (periplasm) (EC 3.1.1.5), encoded by fig|6666666.757260.peg.4019 or fig|6666666.757260.peg.5231.
- H+ + Glycerol-3-phosphate + Palmitoyl-CoA → CoA + 1-hexadecanoyl-sn-glycerol 3-phosphate in the cytosol_0. glycerol 3 phosphate acyl coa acyltransferase 16 0 (EC 2.3.1.15), encoded by fig|6666666.757260.peg.438.
- Glycerol-3-phosphate + CDP-1,2-ditetradecanoylglycerol ⇌ CMP + Phosphatidylglycerophosphate ditetradecanoyl in the cytosol_0. Phosphatidylglycerol synthase (n-C14:0) (EC 2.7.8.5), encoded by fig|6666666.757260.peg.2906.
- H2O + Phosphatidylglycerophosphate ditetradecanoyl → Phosphate + H+ + Phosphatidylglycerol ditetradecanoyl in the cytosol_0. phosphatidylglycerol phosphate phosphatase (n-C14:0) (EC 3.1.3.27), encoded by fig|6666666.757260.peg.4831.
- 2 H+ + Glycerol-3-phosphate + Hexadecenoyl-ACP → ACP + 1-hexadec-9-enoyl-sn-glycerol 3-phosphate in the cytosol_0. glycerol-3-phosphate acyltransferase (C16:1) (EC 2.3.1.15), encoded by fig|6666666.757260.peg.438.
- H2O + 1-hexadec-9-enoyl-sn-glycerol 3-phosphate ⇌ 2 H+ + Glycerol-3-phosphate + hexadecenoate in the cytosol_0. Lysophospholipase L1 (2-acylglycerophosphotidate, n-C16:1) (periplasm) (EC 3.1.1.5), encoded by fig|6666666.757260.peg.5231 or fig|6666666.757260.peg.4019.
- 2 H+ + Glycerol-3-phosphate + Palmitoyl-ACP → ACP + 1-hexadecanoyl-sn-glycerol 3-phosphate in the cytosol_0. glycerol-3-phosphate acyltransferase (C16:0) (EC 2.3.1.15), encoded by fig|6666666.757260.peg.438.
- Glycerol-3-phosphate + CDP-1,2-diisotetradecanoylglycerol ⇌ CMP + Diisotetradecanoylphosphatidylglycerophosphate in the cytosol_0. isotetradecanoyl-CDPdiacylglycerol:sn-glycerol-3-phosphate 3-phosphatidyltransferase (EC 2.7.8.5), encoded by fig|6666666.757260.peg.2906.
- H2O + Diisotetradecanoylphosphatidylglycerophosphate → Phosphate + H+ + Diisotetradecanoylphosphatidylglycerol in the cytosol_0. isotetradecanoyl-Phosphatidylglycerophosphate phosphohydrolase (EC 3.1.3.27), encoded by fig|6666666.757260.peg.4831.
- Glycerol-3-phosphate + CDP-1,2-didodecanoylglycerol ⇌ CMP + Phosphatidylglycerophosphate didodecanoyl in the cytosol_0. Phosphatidylglycerol synthase (n-C12:0) (EC 2.7.8.5), encoded by fig|6666666.757260.peg.2906.
- H2O + Phosphatidylglycerophosphate didodecanoyl → Phosphate + H+ + Phosphatidylglycerol didodecanoyl in the cytosol_0. phosphatidylglycerol phosphate phosphatase (n-C14:0) (EC 3.1.3.27), encoded by fig|6666666.757260.peg.4831.
- Glycerol-3-phosphate + CDP-1,2-dihexadec-9-enoylglycerol ⇌ CMP + Phosphatidylglycerophosphate dihexadec-9-enoyl in the cytosol_0. Phosphatidylglycerol synthase (n-C16:1) (EC 2.7.8.5), encoded by fig|6666666.757260.peg.2906.
- H2O + Phosphatidylglycerophosphate dihexadec-9-enoyl → Phosphate + H+ + Phosphatidylglycerol dihexadec-9-enoyl in the cytosol_0. phosphatidylglycerol phosphate phosphatase (n-C16:1) (EC 3.1.3.27), encoded by fig|6666666.757260.peg.4831.
- H2O + 1-Acyl-sn-glycero-3-phosphoethanolamine hexadec-9-enoyl ⇌ H+ + Glycerophosphoethanolamine + hexadecenoate in the cytosol_0. Lysophospholipase L1 (2-acylglycerophosphoethanolamine, n-C16:1) (periplasm) (EC 3.1.1.5), encoded by fig|6666666.757260.peg.4019 or fig|6666666.757260.peg.5231.
- H2O + 2-Acyl-sn-glycero-3-phosphoethanolamine dodecanoyl ⇌ H+ + Glycerophosphoethanolamine + ddca in the cytosol_0. Lysophospholipase L2 (2-acylglycerophosphoethanolamine, n-C12:0) (EC 3.1.1.5), encoded by fig|6666666.757260.peg.5231 or fig|6666666.757260.peg.4019.
- H2O + L-2-Lysophosphatidylethanolamine ⇌ H+ + Glycerophosphoethanolamine + octadecenoate in the cytosol_0. Lysophospholipase L1 (2-acylglycerophosphoethanolamine, n-C18:1) (periplasm) (EC 3.1.1.5), encoded by fig|6666666.757260.peg.5231 or fig|6666666.757260.peg.4019.
- H2O + 2-Acyl-sn-glycero-3-phosphoethanolamine (n-C16:0) ⇌ H+ + Palmitate + Glycerophosphoethanolamine in the cytosol_0. Lysophospholipase L2 (2-acylglycerophosphoethanolamine, n-C16:0) (EC 3.1.1.5), encoded by fig|6666666.757260.peg.4019 or fig|6666666.757260.peg.5231.
- H2O + 1-Acyl-sn-glycero-3-phosphoglycerol hexadecanoyl ⇌ H+ + Palmitate + Glycerophosphoglycerol in the cytosol_0. Lysophospholipase L1 (2-acylglycerophosphoglycerol, n-C16:0) (periplasm) (EC 3.1.1.5), encoded by fig|6666666.757260.peg.4019 or fig|6666666.757260.peg.5231.
- H2O + 2-Acyl-sn-glycero-3-phosphoglycerol hexadecanoyl ⇌ H+ + Palmitate + Glycerophosphoglycerol in the cytosol_0. Lysophospholipase L2 (2-acylglycerophosphoglycerol, n-C16:0) (EC 3.1.1.5), encoded by fig|6666666.757260.peg.5231 or fig|6666666.757260.peg.4019.
- H2O + 1-Acyl-sn-glycero-3-phosphoethanolamine hexadecanoyl ⇌ H+ + Palmitate + Glycerophosphoethanolamine in the cytosol_0. Lysophospholipase L1 (2-acylglycerophosphoethanolamine, n-C16:0) (periplasm) (EC 3.1.1.5), encoded by fig|6666666.757260.peg.4019 or fig|6666666.757260.peg.5231.
- H2O + 2-Acyl-sn-glycero-3-phosphoethanolamine octadec-11-enoyl ⇌ H+ + Glycerophosphoethanolamine + octadecenoate in the cytosol_0. Lysophospholipase L2 (2-acylglycerophosphoethanolamine, n-C18:1) (EC 3.1.1.5), encoded by fig|6666666.757260.peg.5231 or fig|6666666.757260.peg.4019.
- H2O + 2-Acyl-sn-glycero-3-phosphoethanolamine tetradecanoyl ⇌ H+ + Glycerophosphoethanolamine + Myristic acid in the cytosol_0. Lysophospholipase L2 (2-acylglycerophosphoethanolamine, n-C14:0) (EC 3.1.1.5), encoded by fig|6666666.757260.peg.4019 or fig|6666666.757260.peg.5231.
- H2O + 2-Acyl-sn-glycero-3-phosphoethanolamine (n-C18:0) ⇌ H+ + Glycerophosphoethanolamine + ocdca in the cytosol_0. Lysophospholipase L2 (2-acylglycerophosphoethanolamine, n-C18:0) (EC 3.1.1.5), encoded by fig|6666666.757260.peg.4019 or fig|6666666.757260.peg.5231.
- H2O + 1-Acyl-sn-glycero-3-phosphoethanolamine tetradecanoyl ⇌ H+ + Glycerophosphoethanolamine + Myristic acid in the cytosol_0. Lysophospholipase L1 (2-acylglycerophosphoethanolamine, n-C14:0) (periplasm) (EC 3.1.1.5), encoded by fig|6666666.757260.peg.4019 or fig|6666666.757260.peg.5231.
- H2O + 1-Acyl-sn-glycero-3-phosphoethanolamine dodecanoyl ⇌ H+ + Glycerophosphoethanolamine + ddca in the cytosol_0. Lysophospholipase L1 (2-acylglycerophosphoethanolamine, n-C12:0) (periplasm) (EC 3.1.1.5), encoded by fig|6666666.757260.peg.4019 or fig|6666666.757260.peg.5231.
- H2O + 1-Acyl-sn-glycero-3-phosphoethanolamine tetradec-7-enoyl ⇌ H+ + Glycerophosphoethanolamine + tetradecenoate in the cytosol_0. Lysophospholipase L1 (2-acylglycerophosphoethanolamine, n-C14:1) (periplasm) (EC 3.1.1.5), encoded by fig|6666666.757260.peg.5231 or fig|6666666.757260.peg.4019.
- H2O + 2-Acyl-sn-glycero-3-phosphoethanolamine hexadec-9-enoyl ⇌ H+ + Glycerophosphoethanolamine + hexadecenoate in the cytosol_0. Lysophospholipase L2 (2-acylglycerophosphoethanolamine, n-C16:1) (EC 3.1.1.5), encoded by fig|6666666.757260.peg.5231 or fig|6666666.757260.peg.4019.
- H2O + 1-Acyl-sn-glycero-3-phosphoglycerol hexadec-9-enoyl ⇌ H+ + Glycerophosphoglycerol + hexadecenoate in the cytosol_0. Lysophospholipase L1 (2-acylglycerophosphoglycerol, n-C16:1) (periplasm) (EC 3.1.1.5), encoded by fig|6666666.757260.peg.4019 or fig|6666666.757260.peg.5231.
- H2O + Glycerophosphoglycerol → H+ + Glycerol-3-phosphate + Glycerol in the cytosol_0. Glycerophosphodiester phosphodiesterase (Glycerophosphoglycerol) (EC 3.1.4.46), encoded by fig|6666666.757260.peg.1286 or fig|6666666.757260.peg.2628.
- H2O + 2-Acyl-sn-glycero-3-phosphoglycerol dodecanoyl ⇌ H+ + ddca + Glycerophosphoglycerol in the cytosol_0. Lysophospholipase L2 (2-acylglycerophosphoglycerol, n-C12:0) (EC 3.1.1.5), encoded by fig|6666666.757260.peg.5231 or fig|6666666.757260.peg.4019.
- H2O + 1-Acyl-sn-glycero-3-phosphoglycerol dodecanoyl ⇌ H+ + ddca + Glycerophosphoglycerol in the cytosol_0. Lysophospholipase L1 (2-acylglycerophosphoglycerol, n-C12:0) (periplasm) (EC 3.1.1.5), encoded by fig|6666666.757260.peg.4019 or fig|6666666.757260.peg.5231.
- H2O + 1-Acyl-sn-glycero-3-phosphoglycerol octadecanoyl ⇌ H+ + ocdca + Glycerophosphoglycerol in the cytosol_0. Lysophospholipase L1 (2-acylglycerophosphoglycerol, n-C18:0) (periplasm) (EC 3.1.1.5), encoded by fig|6666666.757260.peg.5231 or fig|6666666.757260.peg.4019.
- H2O + 2-Acyl-sn-glycero-3-phosphoglycerol octadecanoyl ⇌ H+ + ocdca + Glycerophosphoglycerol in the cytosol_0. Lysophospholipase L2 (2-acylglycerophosphoglycerol, n-C18:0) (EC 3.1.1.5), encoded by fig|6666666.757260.peg.4019 or fig|6666666.757260.peg.5231.
- 2-octadecanoyl-sn-glycerol 3-phosphate + ocdca + H+ → 1,2-dioctadecanoyl-sn-glycerol 3-phosphate + H2O in the cytosol_0. Phospholipase A1 (phosphatidate, n-C18:0) (periplasm) (EC 3.1.1.32), encoded by unknown gene.
- CTP + 1,2-dioctadecanoyl-sn-glycerol 3-phosphate ⇌ PPi + H+ + CDP-1,2-dioctadecanoylglycerol in the cytosol_0. CDP-diacylglycerol synthetase (n-C18:0) (EC 2.7.7.41), encoded by fig|6666666.757260.peg.458 or fig|6666666.757260.peg.5522.
- L-Serine + CDP-1,2-dioctadecanoylglycerol → CMP + 2 H+ + phosphatidylserine dioctadecanoyl in the cytosol_0. Phosphatidylserine syntase (n-C18:0) (EC 2.7.8.8), encoded by fig|6666666.757260.peg.2590 or fig|6666666.757260.peg.4575.
- 2 H+ + phosphatidylserine dioctadecanoyl ⇌ CO2 + phosphatidylethanolamine dioctadecanoyl in the cytosol_0. Phosphatidylserine decarboxylase (n-C18:0) (EC 4.1.1.65), encoded by fig|6666666.757260.peg.6126.
- ATP + 1,2-Diacyl-sn-glycerol dioctadecanoyl ⇌ ADP + 1,2-dioctadecanoyl-sn-glycerol 3-phosphate in the cytosol_0. diacylglycerol kinase (n-C18:0) (EC 2.7.1.107), encoded by fig|6666666.757260.peg.546.
- H2O + 1-Acyl-sn-glycero-3-phosphoglycerol tetradec-7-enoyl ⇌ H+ + Glycerophosphoglycerol + tetradecenoate in the cytosol_0. Lysophospholipase L1 (2-acylglycerophosphoglycerol, n-C14:1) (periplasm) (EC 3.1.1.5), encoded by fig|6666666.757260.peg.4019 or fig|6666666.757260.peg.5231.
- H2O + 2-Acyl-sn-glycero-3-phosphoglycerol tetradecanoyl ⇌ H+ + Glycerophosphoglycerol + Myristic acid in the cytosol_0. Lysophospholipase L2 (2-acylglycerophosphoglycerol, n-C14:0) (EC 3.1.1.5), encoded by fig|6666666.757260.peg.5231 or fig|6666666.757260.peg.4019.
- H2O + 2-Acyl-sn-glycero-3-phosphoglycerol octadec-11-enoyl ⇌ H+ + Glycerophosphoglycerol + octadecenoate in the cytosol_0. Lysophospholipase L2 (2-acylglycerophosphoglycerol, n-C18:1) (EC 3.1.1.5), encoded by fig|6666666.757260.peg.4019 or fig|6666666.757260.peg.5231.
- H2O + 1-Acyl-sn-glycero-3-phosphoglycerol tetradecanoyl ⇌ H+ + Glycerophosphoglycerol + Myristic acid in the cytosol_0. Lysophospholipase L1 (2-acylglycerophosphoglycerol, n-C14:0) (periplasm) (EC 3.1.1.5), encoded by fig|6666666.757260.peg.5231 or fig|6666666.757260.peg.4019.
- H2O + 1-Acyl-sn-glycero-3-phosphoglycerol octadec-11-enoyl ⇌ H+ + Glycerophosphoglycerol + octadecenoate in the cytosol_0. Lysophospholipase L1 (2-acylglycerophosphoglycerol, n-C18:1) (periplasm) (EC 3.1.1.5), encoded by fig|6666666.757260.peg.4019 or fig|6666666.757260.peg.5231.
- H2O + 2-Acyl-sn-glycero-3-phosphoglycerol hexadec-9-enoyl ⇌ H+ + Glycerophosphoglycerol + hexadecenoate in the cytosol_0. Lysophospholipase L2 (2-acylglycerophosphoglycerol, n-C16:1) (EC 3.1.1.5), encoded by fig|6666666.757260.peg.5231 or fig|6666666.757260.peg.4019.
- ATP + CoA + hexadecenoate → PPi + AMP + Hexadecenoyl-CoA in the cytosol_0. fatty-acid--CoA ligase (hexadecenoate), peroxisomal, encoded by fig|6666666.757260.peg.1061 or fig|6666666.757260.peg.2252 or fig|6666666.757260.peg.2343 or fig|6666666.757260.peg.4017 or fig|6666666.757260.peg.780 or fig|6666666.757260.peg.2874 or fig|6666666.757260.peg.4018 or fig|6666666.757260.peg.3463.
- ATP + CoA + octadecenoate → PPi + AMP + Octadecenoyl-CoA in the cytosol_0. fatty-acid--CoA ligase (octadecenoate), encoded by fig|6666666.757260.peg.2252 or fig|6666666.757260.peg.4017 or fig|6666666.757260.peg.2343 or fig|6666666.757260.peg.1061 or fig|6666666.757260.peg.4018 or fig|6666666.757260.peg.3463 or fig|6666666.757260.peg.2874 or fig|6666666.757260.peg.780.
- NAD + (S,S)-2,3-Butanediol ⇌ NADH + H+ + (S)-Acetoin in the cytosol_0. (S,S)-Butane-2,3-diol:NAD+ oxidoreductase, encoded by fig|6666666.757260.peg.1449.
- H2O + Cyanate → Carbamate in the cytosol_0. carbamate hydro-lyase (EC 4.2.1.104), encoded by fig|6666666.757260.peg.797.
- → DNA replication in the cytosol_0. DNA replication, encoded by unknown gene and fig|6666666.757260.peg.1200 and fig|6666666.757260.peg.3738 and fig|6666666.757260.peg.5559 and unknown gene and fig|6666666.757260.peg.5556 and fig|6666666.757260.peg.6011 and fig|6666666.757260.peg.1213 and fig|6666666.757260.peg.4868 and fig|6666666.757260.peg.900 and fig|6666666.757260.peg.4772 and fig|6666666.757260.peg.1269 and unknown gene and fig|6666666.757260.peg.1113 and unknown genes and fig|6666666.757260.peg.901 and unknown gene and fig|6666666.757260.peg.5557 and unknown gene and fig|6666666.757260.peg.468 and fig|6666666.757260.peg.5484 and unknown gene.
- ATP + Guanidinoethyl methyl phosphate ⇌ ADP + H+ + N'-Phosphoguanidinoethyl methyl phosphate in the cytosol_0. ATP:guanidinoethyyl-methyl-phosphate phosphotransferase (EC 2.7.3.7), encoded by fig|6666666.757260.peg.5302.
- H2O + ATP + GTP + Sulfate ⇌ Phosphate + PPi + GDP + H+ + APS in the cytosol_0. Sulfate adenyltransferase, encoded by (fig|6666666.757260.peg.1656 or fig|6666666.757260.peg.209) and (fig|6666666.757260.peg.210 or fig|6666666.757260.peg.1655).
- APS + trdrd → AMP + H+ + Sulfite + trdox in the cytosol_0. AMP sulfite thioredoxin disulfide oxidoreductaseadenosine 5 phosphosulfate forming (EC 1.8.4.10), encoded by unknown gene and fig|6666666.757260.peg.1162.
- Succinylbenzoyl-CoA → CoA + 1-4-Dihydroxy-2-naphthoate in the cytosol_0. O-Succinylbenzoyl-CoA 1,4-dihydroxy-2-naphthoate-lyase (EC 4.1.3.36), encoded by fig|6666666.757260.peg.3312.
- N-Acyl-D-mannosamine 6-phosphate ⇌ N-Acyl-D-glucosamine 6-phosphate in the cytosol_0. N-Acyl-D-glucosamine 6-phosphate 2-epimerase (EC 5.1.3.9), encoded by fig|6666666.757260.peg.3887.
- H2O + Deoxylimonate ⇌ H+ + Deoxylimononic acid D-ring-lactone in the cytosol_0. Deoxylimonate A-ring-lactonohydrolase (EC 3.1.1.46), encoded by fig|6666666.757260.peg.4019 or fig|6666666.757260.peg.5231.
- H2O + Methylenediurea ⇌ NH3 + N-(Carboxyaminomethyl)urea in the cytosol_0. Methylenediurea aminohydrolase (EC 3.5.3.21), encoded by fig|6666666.757260.peg.3792.
- 2 H+ + N-(Carboxyaminomethyl)urea ⇌ CO2 + N-(Aminomethyl)urea in the cytosol_0. N-(Carboxyaminomethyl)urea aminohydrolase (EC 3.5.3.21), encoded by fig|6666666.757260.peg.3792.
- FADH2 + Ubiquinone-8 → FAD + H+ + Ubiquinol-8 in the cytosol_0. succinate dehyrdogenase, encoded by (fig|6666666.757260.peg.1033 and fig|6666666.757260.peg.1034) or fig|6666666.757260.peg.1031 or fig|6666666.757260.peg.1032.
- CMP-N-acetylneuraminate + GT1a ⇌ CMP + H+ + GQ1 in the cytosol_0. rxn03463 (EC 2.4.99.8), encoded by fig|6666666.757260.peg.4824.
- ATP + Nucleoside phosphate ⇌ ADP + NDP in the cytosol_0. ATP:nucleoside-phosphate phosphotransferase (EC 2.7.4.4), encoded by fig|6666666.757260.peg.3918 or fig|6666666.757260.peg.5382.
- ATP + 1,2-Diacyl-sn-glycerol ditetradec-7-enoyl ⇌ ADP + 1,2-ditetradec-7-enoyl-sn-glycerol 3-phosphate in the cytosol_0. diacylglycerol kinase (n-C14:1) (EC 2.7.1.107), encoded by fig|6666666.757260.peg.546.
- CTP + 1,2-ditetradec-7-enoyl-sn-glycerol 3-phosphate ⇌ PPi + H+ + CDP-1,2-ditetradec-7-enoylglycerol in the cytosol_0. CDP-diacylglycerol synthetase (n-C14:1) (EC 2.7.7.41), encoded by fig|6666666.757260.peg.458 or fig|6666666.757260.peg.5522.
- L-Serine + CDP-1,2-ditetradec-7-enoylglycerol → CMP + 2 H+ + phosphatidylserine ditetradec-7-enoyl in the cytosol_0. Phosphatidylserine syntase (n-C14:1) (EC 2.7.8.8), encoded by fig|6666666.757260.peg.2590 or fig|6666666.757260.peg.4575.
- 2 H+ + phosphatidylserine ditetradec-7-enoyl ⇌ CO2 + phosphatidylethanolamine ditetradec-7-enoyl in the cytosol_0. Phosphatidylserine decarboxylase (n-C14:1) (EC 4.1.1.65), encoded by fig|6666666.757260.peg.6126.
- ATP + Formate + Dihydrofolate ⇌ ADP + Phosphate + 10-Formyldihydrofolate in the cytosol_0. Formate:dihydrofolate ligase (ADP-forming) (EC 6.3.4.17), encoded by fig|6666666.757260.peg.4080 or fig|6666666.757260.peg.4357.
- H2S2O3 + O-Acetyl-L-serine + trdrd → Acetate + H+ + Sulfite + L-Cysteine + trdox in the cytosol_0. O3 acetyl L serine thiosulfate 2 amino 2 carboxyethyltransferase reducing L cysteine forming (EC 2.5.1.47, 2.5.1.49), encoded by fig|6666666.757260.peg.826.
- 1-(4-Hydroxyphenyl)-2-(methylamino)ethanol ⇌ Methanamine + 4-Hydroxyphenylacetaldehyde in the cytosol_0. 1-(4-Hydroxyphenyl)-2-(methylamino)ethanol hydro-lyase (EC 4.2.1.88), encoded by fig|6666666.757260.peg.800.
- H2O + N-Methylhexanamide ⇌ Methanamine + Hexanoate in the cytosol_0. N-Methylhexanamide amidohydrolase (EC 3.5.1.39), encoded by fig|6666666.757260.peg.537.
- CMP-N-acetylneuraminate + GD1a ⇌ CMP + H+ + GT1b in the cytosol_0. rxn03185 (EC 2.4.99.8), encoded by fig|6666666.757260.peg.4824.
- NAD + (R)-Mandelate ⇌ NADH + H+ + Benzoylformate in the cytosol_0. rxn02687 (EC 1.1.1.379, 1.2.1.-), encoded by fig|6666666.757260.peg.614 or fig|6666666.757260.peg.1343.
- ATP + Volemulose ⇌ ADP + Sedoheptulose 1-phosphate in the cytosol_0. ATP sedoheptulose 1 phosphotransferase (EC 2.7.1.3), encoded by fig|6666666.757260.peg.5246.
- NADH + 2 H+ + Riboflavin ⇌ NAD + Reduced riboflavin in the cytosol_0. reduced riboflavin NAD plus oxidoreductase (EC 1.5.1.30, 1.5.1.41), encoded by fig|6666666.757260.peg.3367.
- NAD + TTP ⇌ NADP + H+ + dTDP in the cytosol_0. NAD kinase (dTTP) (EC 2.7.1.23), encoded by fig|6666666.757260.peg.2618.
- H2O + gly-pro-L → Glycine + L-Proline in the cytosol_0. methionyl aminopeptidase, encoded by (fig|6666666.757260.peg.452 or fig|6666666.757260.peg.2417) or fig|6666666.757260.peg.342 or fig|6666666.757260.peg.2613.
- O2 + 2 2-Methylbutyryl-CoA → 2 H2O + 2 Tiglyl-CoA in the cytosol_0. (S)-2-methylbutanoyl-CoA:oxygen 2,3-oxidoreductase (EC 1.3.99.2), encoded by (fig|6666666.757260.peg.2381 or fig|6666666.757260.peg.3448) or fig|6666666.757260.peg.2502.
- ATP + CoA + fa4 → PPi + AMP + fa4coa in the cytosol_0. FACOAL150(anteiso) (EC 6.2.1.3), encoded by fig|6666666.757260.peg.1061 or fig|6666666.757260.peg.2252 or fig|6666666.757260.peg.4017 or fig|6666666.757260.peg.2343 or fig|6666666.757260.peg.2874 or fig|6666666.757260.peg.780 or fig|6666666.757260.peg.4018 or fig|6666666.757260.peg.3463.
- (1-Hydroxycyclohexan-1-yl)acetyl-CoA ⇌ Acetyl-CoA + H+ + Cyclohexanone in the cytosol_0. (1-Hydroxycyclohexan-1-yl)acetyl-CoA cyclohexanone-lyase (EC 4.1.3.35), encoded by fig|6666666.757260.peg.3475.
- Acetyl-CoA + Carboxybiotin-carboxyl-carrier protein → Malonyl-CoA + Holo-[carboxylase] in the cytosol_0. Acetyl-CoA:carbon-dioxide ligase (ADP-forming) (EC 6.4.1.2), encoded by fig|6666666.757260.peg.1349 and fig|6666666.757260.peg.469.
- Malonyl-CoA + Anthranilate ⇌ CoA + N-Malonylanthranilate in the cytosol_0. Malonyl-CoA:anthranilate N-malonyltransferase (EC 2.3.1.113), encoded by fig|6666666.757260.peg.447.
- Malonyl-CoA + 3,4-Dichloroaniline ⇌ CoA + N-(3,4-Dichlorophenyl)-malonamate in the cytosol_0. Malonyl-CoA:3,4-dichloroaniline N-malonyltransferase (EC 2.3.1.114), encoded by fig|6666666.757260.peg.1320.
- ATP + H2CO3 + Holo-[carboxylase] ⇌ ADP + Phosphate + H+ + Carboxybiotin-carboxyl-carrier protein in the cytosol_0. biotin-carboxyl-carrier-protein:carbon-dioxide ligase (ADP-forming) (EC 6.3.4.14), encoded by fig|6666666.757260.peg.4915 and unknown gene and (fig|6666666.757260.peg.6250 or fig|6666666.757260.peg.3967) and fig|6666666.757260.peg.6251.
- Acetyl-CoA + Chloramphenicol ⇌ CoA + Chloramphenicol 3-acetate in the cytosol_0. Acetyl-CoA:chloramphenicol O3-acetyltransferase (EC 2.3.1.28), encoded by fig|6666666.757260.peg.5153 or fig|6666666.757260.peg.2674.
- ATP + 1,2-Diisopentadecanoyl-sn-glycerol ⇌ ADP + 1,2-diisopentadecanoyl-sn-glycerol 3-phosphate in the cytosol_0. isopentadecanoyl-Diacylglycerol kinase (EC 2.7.1.107), encoded by fig|6666666.757260.peg.546.
- CTP + 1,2-diisopentadecanoyl-sn-glycerol 3-phosphate ⇌ PPi + H+ + CDP-1,2-diisopentadecanoylglycerol in the cytosol_0. isopentadecanoyl-phosphatidate cytidylyltransferase (EC 2.7.7.41), encoded by fig|6666666.757260.peg.5522 or fig|6666666.757260.peg.458.
- L-Serine + CDP-1,2-diisopentadecanoylglycerol → CMP + 2 H+ + Diisopentadecanoylphosphatidylserine in the cytosol_0. isopentadecanoyl-CDPdiacylglycerol-serine O-phosphatidyltransferase (EC 2.7.8.8), encoded by fig|6666666.757260.peg.2590 or fig|6666666.757260.peg.4575.
- 2 H+ + Diisopentadecanoylphosphatidylserine ⇌ CO2 + Diisopentadecanoylphosphatidylethanolamine in the cytosol_0. isopentadecanoyl-phosphatidylserine decarboxylase (EC 4.1.1.65), encoded by fig|6666666.757260.peg.6126.
- H2O + H+ + Biuret ⇌ CO2 + NH3 + Urea in the cytosol_0. Biuret amidohydrolase (EC 3.5.1.84), encoded by fig|6666666.757260.peg.4013 or fig|6666666.757260.peg.5580.
- Urea + Agmatine ⇌ H2O + 1,4-Diguanidinobutane in the cytosol_0. 1 4 diguanidinobutane amidinohydrolase (EC 3.5.3.20), encoded by fig|6666666.757260.peg.4623.
- H+ + Uracil 5-carboxylate ⇌ CO2 + Uracil in the cytosol_0. uracil 5 carboxylate carboxy lyase uracil forming (EC 4.1.1.66), encoded by fig|6666666.757260.peg.2821.
- D-Ribose ⇌ D-Ribulose in the cytosol_0. D ribose aldose ketose isomerase (EC 5.3.1.20), encoded by fig|6666666.757260.peg.1348.
- ATP + 1,2-Diacyl-sn-glycerol dioctadec-11-enoyl ⇌ ADP + 1,2-dioctadec-11-enoyl-sn-glycerol 3-phosphate in the cytosol_0. diacylglycerol kinase (n-C18:1) (EC 2.7.1.107), encoded by fig|6666666.757260.peg.546.
- CTP + 1,2-dioctadec-11-enoyl-sn-glycerol 3-phosphate ⇌ PPi + H+ + CDP-1,2-dioctadec-11-enoylglycerol in the cytosol_0. CDP-diacylglycerol synthetase (n-C18:1) (EC 2.7.7.41), encoded by fig|6666666.757260.peg.458 or fig|6666666.757260.peg.5522.